De Novo Triacylglycerol Biosynthesis TG(20:4(5Z,8Z,11Z,14Z)/22:5(4Z,7Z,10Z,13Z,16Z)/22:5(4Z,7Z,10Z,13Z,16Z)) (SMP0092124, PW093145)

Organism: Rattus norvegicus
Category: Metabolic
Propagated by homology from PW025783

Summary:
A triglyceride (TG, triacylglycerol, TAG, or triacylglyceride) is an ester derived from glycerol and three fatty acids. Triglycerides are the main constituents of body fat in humans and other animals, as well as vegetable fat. They are also present in the blood to enable the bidirectional transference of adipose fat and blood glucose from the liver, and are a major component of human skin oils (Wikipedia). De novo biosynthesis of triglycerides is also known as the phosphatidic acid pathway, and it is mainly associated with the liver and adipose tissue. All membrane-localized enzymes are coloured dark green in the image. First, dihydroxyacetone phosphate (or glycerone phosphate) from glycolysis is used by the cytosolic enzyme glycerol-3-phosphate dehydrogenase [NAD(+)] to synthesize sn-glycerol 3-phosphate. Second, the mitochondrial outer membrane enzyme glycerol-3-phosphate acyltransferase esterifies an acyl-group to the sn-1 position of sn-glycerol 3-phosphate to form 1-acyl-sn-glycerol 3-phosphate (lysophosphatidic acid or LPA). The next three steps are localized to the endoplasmic reticulum membrane. The enzyme 1-acyl-sn-glycerol-3-phosphate acyltransferase converts LPA into phosphatidic acid (1,2-diacyl-sn-glycerol 3-phosphate) by esterifying an acyl-group to the sn-2 position of the glycerol backbone. Next, magnesium-dependent phosphatidate phosphatase catalyzes the conversion of phosphatidic acid into diacylglycerol. Last, the enzyme diacylglycerol O-acyltransferase synthesizes triacylglycerol from diacylglycerol and a fatty acyl-CoA.

Steps:
1. NADH + Dihydroxyacetone phosphate + Hydrogen Ion => NAD + Glycerol 3-phosphate; enzyme: Glycerol-3-phosphate dehydrogenase [NAD(+)], cytoplasmic (Gpd1l)
2. Arachidonyl-CoA + Glycerol 3-phosphate => Coenzyme A + LPA(20:4(5Z,8Z,11Z,14Z)/0:0); enzyme: Glycerol-3-phosphate acyltransferase 2, mitochondrial (Gpat2)
3. Transport: LPA(20:4(5Z,8Z,11Z,14Z)/0:0) [Mitochondrial Outer Membrane] => LPA(20:4(5Z,8Z,11Z,14Z)/0:0) [Endoplasmic Reticulum Membrane]
4. Osbondoyl-CoA + LPA(20:4(5Z,8Z,11Z,14Z)/0:0) => Coenzyme A + PA(20:4(5Z,8Z,11Z,14Z)/22:5(4Z,7Z,10Z,13Z,16Z)); enzyme: 1-acylglycerol-3-phosphate O-acyltransferase 1
5. Water + PA(20:4(5Z,8Z,11Z,14Z)/22:5(4Z,7Z,10Z,13Z,16Z)) => DG(20:4(5Z,8Z,11Z,14Z)/22:5(4Z,7Z,10Z,13Z,16Z)/0:0) + Phosphate; enzyme: Lipin 2
6. DG(20:4(5Z,8Z,11Z,14Z)/22:5(4Z,7Z,10Z,13Z,16Z)/0:0) + Osbondoyl-CoA => Coenzyme A + TG(20:4(5Z,8Z,11Z,14Z)/22:5(4Z,7Z,10Z,13Z,16Z)/22:5(4Z,7Z,10Z,13Z,16Z)); enzyme: Diacylglycerol O-acyltransferase (Dgat1)

Linked pathways:
Glycolysis via Dihydroxyacetone phosphate

Proteins:
Glycerol-3-phosphate dehydrogenase [NAD(+)] (Gpd1l, D3ZAP9); Glycerol-3-phosphate acyltransferase 2, mitochondrial (Gpat2, D3ZI76); 1-acylglycerol-3-phosphate O-acyltransferase 1; Lipin 2; Diacylglycerol O-acyltransferase 1 (Dgat1, Q9ERM3)

Metabolites:
Arachidonyl-CoA; Coenzyme A; DG(20:4(5Z,8Z,11Z,14Z)/22:5(4Z,7Z,10Z,13Z,16Z)/0:0); Dihydroxyacetone phosphate; Glycerol 3-phosphate; Hydrogen Ion; LPA(20:4(5Z,8Z,11Z,14Z)/0:0); NAD; NADH; Osbondoyl-CoA; PA(20:4(5Z,8Z,11Z,14Z)/22:5(4Z,7Z,10Z,13Z,16Z)); Phosphate; TG(20:4(5Z,8Z,11Z,14Z)/22:5(4Z,7Z,10Z,13Z,16Z)/22:5(4Z,7Z,10Z,13Z,16Z)); Water